Steroid degradation - Mycobacterium leprae Br4923
KEGG pathway mlb00984
Organism: Mycobacterium leprae Br4923 (Prokaryotes > Bacteria > Actinomycetota > Mycobacterium)
Derived from the reference map by orthology, which does not show that the pathway is active here.
Only part of this genome's gene assignments is listed here.
Class: Metabolism > Xenobiotics biodegradation and metabolism

Reactions
  Cholesterol => Cholest-4-en-3-one. Cholesterol + Oxygen <=> Cholest-4-en-3-one + Hydrogen peroxide (R01459, EC 1.1.3.6). Catalysed by cholesterol oxidase: choD (MLBr00389).
  Cholesterol => Cholest-4-en-3-one. Cholesterol + NAD+ <=> Cholest-4-en-3-one + NADH + H+ (R09920, EC 1.1.1.145, 5.3.3.1). Catalysed by 3beta-hydroxy-Delta5-steroid dehydrogenase / steroid Delta-isomerase: MLBr01942.
